Tyrosine, Tryptophan, and Phenylalanine Metabolism in Zymomonas mobilis subsp. mobilis ZM4 = ATCC 31821
Subsystem of iZM4_478 (cnapy-org/CNApy-projects), a genome-scale metabolic model of Zymomonas mobilis subsp. mobilis ZM4 = ATCC 31821. It holds 19 reactions and 21 genes.
The model file names no subsystems; reactions are grouped by the subsystem or pathway that their identifiers have in BiGG, VMH, KEGG or MetaCyc, so a group may be only a fragment of its pathway.

1. 3-deoxy-D-arabino-heptulosonate 7-phosphate synthetase, EC 2.5.1.54
   D-Erythrose 4-phosphate + H2O + Phosphoenolpyruvate -> 2-Dehydro-3-deoxy-D-arabino-heptonate 7-phosphate + Phosphate  (cytoplasm)
   Genes: ZMO0187

2. 3-dehydroquinate synthase, EC 4.2.3.4
   2-Dehydro-3-deoxy-D-arabino-heptonate 7-phosphate -> 3-Dehydroquinate + Phosphate  (cytoplasm)
   Genes: ZMO0593

3. 3-dehydroquinate dehydratase, irreversible, EC 4.2.1.10
   3-Dehydroquinate -> 3-Dehydroshikimate + H2O  (cytoplasm)
   Genes: ZMO0737

4. shikimate dehydrogenase, EC 1.1.1.25
   3-Dehydroshikimate + H+ + NADPH <-> NADP+ + Shikimate  (cytoplasm)
   Genes: ZMO0041

5. shikimate kinase, EC 2.7.1.71
   ATP + Shikimate -> ADP + H+ + Shikimate 5-phosphate  (cytoplasm)
   Genes: ZMO0594

6. 3-phosphoshikimate 1-carboxyvinyltransferase, EC 2.5.1.19
   Phosphoenolpyruvate + Shikimate 5-phosphate <-> 5-O-(1-Carboxyvinyl)-3-phosphoshikimate + Phosphate  (cytoplasm)
   Genes: ZMO1796

7. chorismate synthase, EC 4.2.3.5
   5-O-(1-Carboxyvinyl)-3-phosphoshikimate -> chorismate + Phosphate  (cytoplasm)
   Genes: ZMO1693

8. anthranilate synthase, EC 4.1.3.27
   chorismate + L-Glutamine -> Anthranilate + L-Glutamate + H+ + Pyruvate  (cytoplasm)
   Genes: ZMO0201 and ZMO0468

9. anthranilate phosphoribosyltransferase, EC 2.4.2.18
   Anthranilate + 5-Phospho-alpha-D-ribose 1-diphosphate -> Diphosphate + N-(5-Phospho-D-ribosyl)anthranilate  (cytoplasm)
   Genes: ZMO0200

10. phosphoribosylanthranilate isomerase (irreversible), EC 5.3.1.24
   N-(5-Phospho-D-ribosyl)anthranilate -> 1-(2-Carboxyphenylamino)-1-deoxy-D-ribulose 5-phosphate  (cytoplasm)
   Genes: ZMO0586

11. indole-3-glycerol-phosphate synthase, EC 4.1.1.48
   1-(2-Carboxyphenylamino)-1-deoxy-D-ribulose 5-phosphate + H+ -> C'-(3-Indolyl)-glycerol 3-phosphate + CO2 + H2O  (cytoplasm)
   Genes: ZMO0545

12. tryptophan synthase (indoleglycerol phosphate), EC 4.2.1.20
   C'-(3-Indolyl)-glycerol 3-phosphate + L-Serine -> Glyceraldehyde 3-phosphate + H2O + L-Tryptophan  (cytoplasm)
   Genes: ZMO0584 and ZMO0585

13. tryptophan synthase (indoleglycerol phosphate), EC 4.2.1.20
   C'-(3-Indolyl)-glycerol 3-phosphate -> Glyceraldehyde 3-phosphate + Indole  (cytoplasm)
   Genes: ZMO0584 and ZMO0585

14. tryptophan synthase (indole), EC 4.2.1.20
   Indole + L-Serine -> H2O + L-Tryptophan  (cytoplasm)
   Genes: ZMO0584 and ZMO0585

15. phenylalanine transaminase, EC 2.6.1.58
   2-Oxoglutarate + L-Phenylalanine <-> L-Glutamate + Phenylpyruvate  (cytoplasm)
   Genes: ZMO0913

16. tyrosine transaminase, EC 2.6.1.5
   2-Oxoglutarate + L-Tyrosine <-> 3-(4-Hydroxyphenyl)pyruvate + L-Glutamate  (cytoplasm)
   Genes: ZMO0937 or ZMO0342 or ZMO0421

17. chorismate mutase, EC 5.4.99.5
   chorismate -> Prephenate  (cytoplasm)
   Genes: ZMO0563

18. prephenate dehydrogenase, EC 1.3.1.12
   NAD+ + Prephenate -> 3-(4-Hydroxyphenyl)pyruvate + CO2 + NADH  (cytoplasm)
   Genes: ZMO0420

19. prephenate dehydratase, EC 4.2.1.51
   H+ + Prephenate -> CO2 + H2O + Phenylpyruvate  (cytoplasm)
   Genes: ZMO1678